P3_C8 (Mvgnu/glyclact): Phenylalanine, tyrosine and tryptophan biosynthesis
Organism: an organism or community that the file does not name
4 reactions and 3 genes.
The model file names no subsystems; reactions are grouped by the subsystem or pathway that their identifiers have in BiGG, VMH, KEGG or MetaCyc, so a group may be only a fragment of its pathway.

1. Anthranilate synthase 2, EC 4.1.3.27
   Chorismate + Ammonium → Anthranilate + H2O + H+ + Pyruvate  (cytosol)
   Genes: BCBOFKEN_05253 and BCBOFKEN_05254

2. L-Arogenate hydro-lyase, EC 4.2.1.51, 4.2.1.91
   L-Arogenate → CO2 + H2O + L-Phenylalanine  (cytosol)

3. C4HP
   3-(4-Hydroxyphenyl)pyruvate + H+ ⇌ 4-Hydroxyphenylacetaldehyde + CO2  (cytosol)
   Genes: BCBOFKEN_02971

4. SKDH_1
   3-Dehydroshikimate + H+ + NADH → NAD+ + Shikimate  (cytosol)

Genes: BCBOFKEN_05253, BCBOFKEN_05254, BCBOFKEN_02971